One subsystem of Marvinbryantia_formatexigens_I_52_DSM_14469 (TobyL98/RP2_gutFBA), a genome-scale metabolic model of Marvinbryantia formatexigens: 3 reactions and 2 genes.

1. adenine phosphoribosyltransferase, EC 2.4.2.7, 2.4.2.8
   Adenine + 5-Phospho-alpha-D-ribose 1-diphosphate → AMP + Diphosphate  (cytosol)
   Genes: 478749.5.peg.991

2. guanine phosphoribosyltransferase, EC 2.4.2.22, 2.4.2.7, 2.4.2.8
   5-Phospho-alpha-D-ribose 1-diphosphate + Guanine → Diphosphate + GMP  (cytosol)
   Genes: 478749.5.peg.2097

3. hypoxanthine phosphoribosyltransferase (Hypoxanthine), EC 2.4.2.8
   5-Phospho-alpha-D-ribose 1-diphosphate + Hypoxanthine → Diphosphate + IMP  (cytosol)
   Genes: 478749.5.peg.2097

Genes: 478749.5.peg.991, 478749.5.peg.2097

Subsystem: Nucleotide salvage pathway